# Secondary bile acid biosynthesis - Helicobacter pylori BM012S
KEGG pathway hez00121
Organism: Helicobacter pylori BM012S (Prokaryotes > Bacteria > Campylobacterota > Helicobacter)
Derived from the reference map by orthology, which does not show that the pathway is active here.
Class: Metabolism > Lipid metabolism

[Genes]
U064_1223: 3-oxoacyl-[acyl-carrier protein] reductase [K00076; EC 1.1.1.159]
